A KEGG organism pathway
Organism: Stenotrophomonas sp. MYb57 (Prokaryotes > Bacteria > other Gammaproteobacteria > Stenotrophomonas)
Genes are placed on KEGG's reference pathway by orthology. The organism may not use every step.

Reactions
  Chloroacetaldehyde => Chloroacetic acid. Chloroacetaldehyde + NAD+ + H2O <=> Chloroacetic acid + NADH + H+ (R05286, EC 1.2.1.3). Catalysed by aldehyde dehydrogenase (NAD+): CLM74_06565.
  trans-3-Chloro-2-propene-1-ol => trans-3-Chloroallyl aldehyde. trans-3-Chloro-2-propene-1-ol + NAD+ <=> trans-3-Chloroallyl aldehyde + NADH + H+ (R05233, EC 1.1.1.1). Catalysed by S-(hydroxymethyl)glutathione dehydrogenase / alcohol dehydrogenase: CLM74_17830; alcohol dehydrogenase, propanol-preferring: CLM74_00140.
  trans-3-Chloroallyl aldehyde => trans-3-Chloroacrylic acid. trans-3-Chloroallyl aldehyde + H2O <=> trans-3-Chloroacrylic acid + 2 H+ (R05237, EC 1.2.1.3). Catalysed by aldehyde dehydrogenase (NAD+): CLM74_06565.
  cis-3-Chloro-2-propene-1-ol => cis-3-Chloroallyl aldehyde. cis-3-Chloro-2-propene-1-ol + NAD+ <=> cis-3-Chloroallyl aldehyde + NADH + H+ (R05234, EC 1.1.1.1). Catalysed by S-(hydroxymethyl)glutathione dehydrogenase / alcohol dehydrogenase: CLM74_17830; alcohol dehydrogenase, propanol-preferring: CLM74_00140.
  cis-3-Chloroallyl aldehyde => cis-3-Chloroacrylic acid. cis-3-Chloroallyl aldehyde + H2O <=> cis-3-Chloroacrylic acid + 2 H+ (R05238, EC 1.2.1.3). Catalysed by aldehyde dehydrogenase (NAD+): CLM74_06565.

The pathway described above: Chloroalkane and chloroalkene degradation - Stenotrophomonas sp. MYb57
KEGG pathway stem00625
Class: Metabolism > Xenobiotics biodegradation and metabolism
